A KEGG organism pathway
Organism: Vibrio sp. MA40-2
Derived from the reference map by orthology, which does not show that the pathway is active here.
Only part of this genome's gene assignments is listed here.

Reactions
- L-Asparagine => L-Aspartate. L-Asparagine + H2O <=> L-Aspartate + Ammonia (R00485, EC 3.5.1.1). Catalysed by L-asparaginase: ansA (ACLKML_07690).

The pathway described above: Cyanoamino acid metabolism - Vibrio sp. MA40-2
KEGG pathway via00460
Class: Metabolism > Metabolism of other amino acids
